# Pyruvate metabolism - Xanthomonas sp. CFBP 8445
KEGG pathway xab00620
Organism: Xanthomonas sp. CFBP 8445 (Prokaryotes > Bacteria > other Gammaproteobacteria > Xanthomonas)
The steps and any description are KEGG's general ones. This genome's genes are matched to them by orthology.
Only part of this genome's gene assignments is listed here.
Class: Metabolism > Carbohydrate metabolism

[Pyruvate oxidation, pyruvate => acetyl-CoA (module M00307, complete in this genome)]
(1) Pyruvate + Thiamin diphosphate => 2-(alpha-Hydroxyethyl)thiamine diphosphate. Pyruvate + Thiamin diphosphate <=> 2-(alpha-Hydroxyethyl)thiamine diphosphate + CO2 (R00014, EC 1.2.4.1). Catalysed by pyruvate dehydrogenase E1 component: aceE (NUG21_18605).
(2) 2-(alpha-Hydroxyethyl)thiamine diphosphate + Enzyme N6-(lipoyl)lysine <=> [Dihydrolipoyllysine-residue acetyltransferase] S-acetyldihydrolipoyllysine + Thiamin diphosphate (R03270, EC 1.2.4.1). Catalysed by pyruvate dehydrogenase E1 component: aceE.
(3) [Dihydrolipoyllysine-residue acetyltransferase] S-acetyldihydrolipoyllysine <=> Acetyl-CoA + Enzyme N6-(dihydrolipoyl)lysine. Acetyl-CoA + Enzyme N6-(dihydrolipoyl)lysine <=> CoA + [Dihydrolipoyllysine-residue acetyltransferase] S-acetyldihydrolipoyllysine (R02569, EC 2.3.1.12). Catalysed by pyruvate dehydrogenase E2 component (dihydrolipoyllysine-residue acetyltransferase): aceF (NUG21_18005).
Alternative to steps 1-3: Pyruvate => Acetyl-CoA. Pyruvate + CoA + NAD+ <=> Acetyl-CoA + CO2 + NADH + H+ (R00209, EC 1.2.1.104). Catalysed by pyruvate dehydrogenase E1 component: aceE; dihydrolipoyl dehydrogenase: lpdA (NUG21_08835), lpdA (NUG21_18000); pyruvate dehydrogenase E2 component (dihydrolipoyllysine-residue acetyltransferase): aceF.
(4) Enzyme N6-(dihydrolipoyl)lysine <=> Enzyme N6-(lipoyl)lysine. Enzyme N6-(dihydrolipoyl)lysine + NAD+ <=> Enzyme N6-(lipoyl)lysine + NADH + H+ (R07618, EC 1.8.1.4). Catalysed by dihydrolipoyl dehydrogenase: lpdA.

[CAM (Crassulacean acid metabolism), dark (module M00168, complete in this genome)]
(1) Phosphoenolpyruvate + CO2 => Oxaloacetate. Orthophosphate + Oxaloacetate <=> H2O + Phosphoenolpyruvate + CO2 (R00345, EC 4.1.1.31). Catalysed by phosphoenolpyruvate carboxylase: ppc (NUG21_16920).
(2) Oxaloacetate <=> (S)-Malate. (S)-Malate + NAD+ <=> Oxaloacetate + NADH + H+ (R00342, EC 1.1.1.37). Catalysed by malate dehydrogenase: NUG21_15975.

[Further reactions]
Phosphoenolpyruvate => Pyruvate. ATP + Pyruvate <=> ADP + Phosphoenolpyruvate (R00200, EC 2.7.1.40). Catalysed by pyruvate kinase: pyk (NUG21_05425).
Acetate <=> Acetyl adenylate. ATP + Acetate <=> Diphosphate + Acetyl adenylate (R00316, EC 6.2.1.1). Catalysed by acetyl-CoA synthetase: acs (NUG21_20505).
Acetyl adenylate <=> Acetyl-CoA. Acetyl adenylate + CoA <=> AMP + Acetyl-CoA (R00236, EC 6.2.1.1). Catalysed by acetyl-CoA synthetase: acs.
Acetyl-CoA => Malonyl-CoA. ATP + Acetyl-CoA + HCO3- <=> ADP + Orthophosphate + Malonyl-CoA (R00742, EC 6.4.1.2). Catalysed by acetyl-CoA carboxylase, biotin carboxylase subunit: accC (NUG21_18780); acetyl-CoA carboxylase carboxyl transferase subunit beta: accD (NUG21_13690); acetyl-CoA carboxylase biotin carboxyl carrier protein: accB (NUG21_18770).
Phosphoenolpyruvate => Pyruvate. Nucleoside triphosphate + Pyruvate <=> NDP + Phosphoenolpyruvate (R02320, EC 2.7.1.40). Catalysed by pyruvate kinase: pyk.
(S)-Lactate => Pyruvate. (S)-Lactate + 2 Ferricytochrome c <=> Pyruvate + 2 Ferrocytochrome c + 2 H+ (R00196, EC 1.1.2.3). Catalysed by L-lactate dehydrogenase (cytochrome): lldD (NUG21_00175).
Acetaldehyde <=> Acetate. Acetaldehyde + NADP+ + H2O <=> Acetate + NADPH + H+ (R00711, EC 1.2.1.-). Catalysed by aldehyde dehydrogenase: NUG21_00145.
Ethanol <=> Acetaldehyde. Ethanol + NAD+ <=> Acetaldehyde + NADH + H+ (R00754, EC 1.1.1.1). Catalysed by S-(hydroxymethyl)glutathione dehydrogenase / alcohol dehydrogenase: NUG21_04185.
(R)-S-Lactoylglutathione => (R)-Lactate. (R)-S-Lactoylglutathione + H2O <=> Glutathione + (R)-Lactate (R01736, EC 3.1.2.6). Catalysed by hydroxyacylglutathione hydrolase: gloB (NUG21_15615).

[Modules complete in this genome]
CAM (Crassulacean acid metabolism), dark (M00168)
Pyruvate oxidation, pyruvate => acetyl-CoA (M00307)
